A KEGG organism pathway
Organism: Pseudomonas oryzihabitans USDA-ARS-USMARC-56511 (Prokaryotes > Bacteria > other Gammaproteobacteria > Pseudomonas)
Derived from the reference map by orthology, which does not show that the pathway is active here.

## Reaction sequence 1
Step 1: L-Leucine <=> 4-Methyl-2-oxopentanoate. L-Leucine + 2-Oxoglutarate <=> 4-Methyl-2-oxopentanoate + L-Glutamate (R01090, EC 2.6.1.42). Catalysed by branched-chain amino acid aminotransferase: APT59_18560.
Step 2: 4-Methyl-2-oxopentanoate + Enzyme N6-(lipoyl)lysine => [Dihydrolipoyllysine-residue (2-methylpropanoyl)transferase] S-(3-methylbutanoyl)dihydrolipoyllysine. 4-Methyl-2-oxopentanoate + Thiamin diphosphate <=> 3-Methyl-1-hydroxybutyl-ThPP + CO2 (R07601, EC 1.2.4.4). Catalysed by 2-oxoisovalerate dehydrogenase E1 component subunit alpha: APT59_09010; 2-oxoisovalerate dehydrogenase E1 component subunit beta: APT59_09005; 2-oxoisovalerate dehydrogenase E1 component: APT59_10495. Then: 3-Methyl-1-hydroxybutyl-ThPP + Enzyme N6-(lipoyl)lysine <=> [Dihydrolipoyllysine-residue (2-methylpropanoyl)transferase] S-(3-methylbutanoyl)dihydrolipoyllysine + Thiamin diphosphate (R07602, EC 1.2.4.4). Catalysed by 2-oxoisovalerate dehydrogenase E1 component subunit alpha: APT59_09010; 2-oxoisovalerate dehydrogenase E1 component subunit beta: APT59_09005; 2-oxoisovalerate dehydrogenase E1 component: APT59_10495.
Step 3: [Dihydrolipoyllysine-residue (2-methylpropanoyl)transferase] S-(3-methylbutanoyl)dihydrolipoyllysine => 3-Methylbutanoyl-CoA + Enzyme N6-(dihydrolipoyl)lysine. 3-Methylbutanoyl-CoA + Enzyme N6-(dihydrolipoyl)lysine <=> CoA + [Dihydrolipoyllysine-residue (2-methylpropanoyl)transferase] S-(3-methylbutanoyl)dihydrolipoyllysine (R04097, EC 2.3.1.168). Catalysed by 2-oxoisovalerate dehydrogenase E2 component (dihydrolipoyl transacylase): APT59_09000.
Step 4: Enzyme N6-(dihydrolipoyl)lysine => Enzyme N6-(lipoyl)lysine. Enzyme N6-(dihydrolipoyl)lysine + NAD+ <=> Enzyme N6-(lipoyl)lysine + NADH + H+ (R07618, EC 1.8.1.4). Catalysed by dihydrolipoyl dehydrogenase: APT59_06990, APT59_08995, APT59_18460.
Step 5: From the product of step 3: 3-Methylbutanoyl-CoA => 3-Methylcrotonyl-CoA. 3-Methylbutanoyl-CoA + FAD <=> 3-Methylcrotonyl-CoA + FADH2 (R04095, EC 1.3.8.4). Catalysed by isovaleryl-CoA dehydrogenase: APT59_11975.
Step 6: 3-Methylcrotonyl-CoA => 3-Methylglutaconyl-CoA. ATP + 3-Methylcrotonyl-CoA + HCO3- <=> ADP + Orthophosphate + 3-Methylglutaconyl-CoA (R04138, EC 6.4.1.4). Catalysed by 3-methylcrotonyl-CoA carboxylase alpha subunit: APT59_11990; 3-methylcrotonyl-CoA carboxylase beta subunit: APT59_11980.
Step 7: 3-Methylglutaconyl-CoA <=> (S)-3-Hydroxy-3-methylglutaryl-CoA. (S)-3-Hydroxy-3-methylglutaryl-CoA <=> 3-Methylglutaconyl-CoA + H2O (R02085, EC 4.2.1.18). Catalysed by methylglutaconyl-CoA hydratase: APT59_11985.
Step 8: (S)-3-Hydroxy-3-methylglutaryl-CoA => Acetoacetate. (S)-3-Hydroxy-3-methylglutaryl-CoA <=> Acetyl-CoA + Acetoacetate (R01360, EC 4.1.3.4). Catalysed by hydroxymethylglutaryl-CoA lyase: APT59_03635, APT59_11995, APT59_14445.

## Further reactions
* 3-Methyl-2-oxobutanoic acid + Thiamin diphosphate => 2-Methyl-1-hydroxypropyl-ThPP. 3-Methyl-2-oxobutanoic acid + Thiamin diphosphate <=> 2-Methyl-1-hydroxypropyl-ThPP + CO2 (R07599, EC 1.2.4.4). Catalysed by 2-oxoisovalerate dehydrogenase E1 component subunit alpha: APT59_09010; 2-oxoisovalerate dehydrogenase E1 component subunit beta: APT59_09005; 2-oxoisovalerate dehydrogenase E1 component: APT59_10495.
* 2-Methyl-1-hydroxypropyl-ThPP + Enzyme N6-(lipoyl)lysine <=> [Dihydrolipoyllysine-residue (2-methylpropanoyl)transferase] S-(2-methylpropanoyl)dihydrolipoyllysine + Thiamin diphosphate (R07600, EC 1.2.4.4). Catalysed by 2-oxoisovalerate dehydrogenase E1 component subunit alpha: APT59_09010; 2-oxoisovalerate dehydrogenase E1 component subunit beta: APT59_09005; 2-oxoisovalerate dehydrogenase E1 component: APT59_10495.
* (S)-3-Methyl-2-oxopentanoic acid + Thiamin diphosphate => 2-Methyl-1-hydroxybutyl-ThPP. (S)-3-Methyl-2-oxopentanoic acid + Thiamin diphosphate <=> 2-Methyl-1-hydroxybutyl-ThPP + CO2 (R07603, EC 1.2.4.4). Catalysed by 2-oxoisovalerate dehydrogenase E1 component subunit alpha: APT59_09010; 2-oxoisovalerate dehydrogenase E1 component subunit beta: APT59_09005; 2-oxoisovalerate dehydrogenase E1 component: APT59_10495.
* Enzyme N6-(lipoyl)lysine + 2-Methyl-1-hydroxybutyl-ThPP => [Dihydrolipoyllysine-residue (2-methylpropanoyl)transferase] S-(2-methylbutanoyl)dihydrolipoyllysine + Thiamin diphosphate. 2-Methyl-1-hydroxybutyl-ThPP + Enzyme N6-(lipoyl)lysine <=> [Dihydrolipoyllysine-residue (2-methylpropanoyl)transferase] S-(2-methylbutanoyl)dihydrolipoyllysine + Thiamin diphosphate (R07604, EC 1.2.4.4). Catalysed by 2-oxoisovalerate dehydrogenase E1 component subunit alpha: APT59_09010; 2-oxoisovalerate dehydrogenase E1 component subunit beta: APT59_09005; 2-oxoisovalerate dehydrogenase E1 component: APT59_10495.
* [Dihydrolipoyllysine-residue (2-methylpropanoyl)transferase] S-(2-methylbutanoyl)dihydrolipoyllysine => (S)-2-Methylbutanoyl-CoA + Enzyme N6-(dihydrolipoyl)lysine. (S)-2-Methylbutanoyl-CoA + Enzyme N6-(dihydrolipoyl)lysine <=> CoA + [Dihydrolipoyllysine-residue (2-methylpropanoyl)transferase] S-(2-methylbutanoyl)dihydrolipoyllysine (R03174, EC 2.3.1.168). Catalysed by 2-oxoisovalerate dehydrogenase E2 component (dihydrolipoyl transacylase): APT59_09000.
* 2-Methylbut-2-enoyl-CoA => (2S,3S)-3-Hydroxy-2-methylbutanoyl-CoA. (2S,3S)-3-Hydroxy-2-methylbutanoyl-CoA <=> 2-Methylbut-2-enoyl-CoA + H2O (R04204, EC 4.2.1.17). Catalysed by enoyl-CoA hydratase: APT59_08980, APT59_12600; 3-hydroxyacyl-CoA dehydrogenase / enoyl-CoA hydratase / 3-hydroxybutyryl-CoA epimerase / enoyl-CoA isomerase: fadB (APT59_16610).
* (2S,3S)-3-Hydroxy-2-methylbutanoyl-CoA <=> 2-Methylacetoacetyl-CoA. (2S,3S)-3-Hydroxy-2-methylbutanoyl-CoA + NAD+ <=> 2-Methylacetoacetyl-CoA + NADH + H+ (R04203, EC 1.1.1.35). Catalysed by 3-hydroxyacyl-CoA dehydrogenase / enoyl-CoA hydratase / 3-hydroxybutyryl-CoA epimerase / enoyl-CoA isomerase: fadB.
* 2-Methylacetoacetyl-CoA => Propanoyl-CoA + Acetyl-CoA. Propanoyl-CoA + Acetyl-CoA <=> CoA + 2-Methylacetoacetyl-CoA (R00927, EC 2.3.1.16). Catalysed by acetyl-CoA acyltransferase: fadA (APT59_16605).
* Acetyl-CoA <=> Acetoacetyl-CoA. 2 Acetyl-CoA <=> CoA + Acetoacetyl-CoA (R00238, EC 2.3.1.16, 2.3.1.9). Catalysed by acetyl-CoA C-acetyltransferase: APT59_07925, APT59_08975, APT59_21390; acetyl-CoA acyltransferase: fadA.
* [Dihydrolipoyllysine-residue (2-methylpropanoyl)transferase] S-(2-methylpropanoyl)dihydrolipoyllysine => 2-Methylpropanoyl-CoA + Enzyme N6-(dihydrolipoyl)lysine. 2-Methylpropanoyl-CoA + Enzyme N6-(dihydrolipoyl)lysine <=> CoA + [Dihydrolipoyllysine-residue (2-methylpropanoyl)transferase] S-(2-methylpropanoyl)dihydrolipoyllysine (R02662, EC 2.3.1.168). Catalysed by 2-oxoisovalerate dehydrogenase E2 component (dihydrolipoyl transacylase): APT59_09000.
* 2-Methylprop-2-enoyl-CoA => (S)-3-Hydroxyisobutyryl-CoA. 2-Methylprop-2-enoyl-CoA + H2O <=> (S)-3-Hydroxyisobutyryl-CoA (R04224, EC 4.2.1.17). Catalysed by enoyl-CoA hydratase: APT59_08980, APT59_12600; 3-hydroxyacyl-CoA dehydrogenase / enoyl-CoA hydratase / 3-hydroxybutyryl-CoA epimerase / enoyl-CoA isomerase: fadB.
* (S)-3-Hydroxyisobutyrate <=> (S)-Methylmalonate semialdehyde. (S)-3-Hydroxyisobutyrate + NAD+ <=> (S)-Methylmalonate semialdehyde + NADH + H+ (R05066, EC 1.1.1.31). Catalysed by 3-hydroxyisobutyrate dehydrogenase: APT59_09055, APT59_19435.
* (S)-Methylmalonate semialdehyde => Methylmalonate. (S)-Methylmalonate semialdehyde + NAD+ + H2O <=> Methylmalonate + NADH + H+ (R03869, EC 1.2.1.3). Catalysed by aldehyde dehydrogenase (NAD+): APT59_10535, APT59_19430.
* 3-Methylcrotonyl-CoA <=> 3-Hydroxyisovaleryl-CoA. 3-Hydroxyisovaleryl-CoA <=> 3-Methylcrotonyl-CoA + H2O (R04137, EC 4.2.1.17). Catalysed by enoyl-CoA hydratase: APT59_08980, APT59_12600; 3-hydroxyacyl-CoA dehydrogenase / enoyl-CoA hydratase / 3-hydroxybutyryl-CoA epimerase / enoyl-CoA isomerase: fadB.
* Acetoacetate <=> Acetoacetyl-CoA. Succinyl-CoA + Acetoacetate <=> Succinate + Acetoacetyl-CoA (R00410, EC 2.8.3.5). Catalysed by 3-oxoacid CoA-transferase subunit A: APT59_07935; 3-oxoacid CoA-transferase subunit B: APT59_07930.
* L-Valine <=> 3-Methyl-2-oxobutanoic acid. L-Valine + 2-Oxoglutarate <=> 3-Methyl-2-oxobutanoic acid + L-Glutamate (R01214, EC 2.6.1.42). Catalysed by branched-chain amino acid aminotransferase: APT59_18560.
* 2-Methyl-3-oxopropanoate => Propanoyl-CoA. 2-Methyl-3-oxopropanoate + CoA + NAD+ <=> Propanoyl-CoA + CO2 + NADH + H+ (R00922, EC 1.2.1.27). Catalysed by malonate-semialdehyde dehydrogenase (acetylating) / methylmalonate-semialdehyde dehydrogenase: APT59_09060, APT59_14910.
* L-Isoleucine <=> (S)-3-Methyl-2-oxopentanoic acid. L-Isoleucine + 2-Oxoglutarate <=> (S)-3-Methyl-2-oxopentanoic acid + L-Glutamate (R02199, EC 2.6.1.42). Catalysed by branched-chain amino acid aminotransferase: APT59_18560.
* L-3-Aminoisobutanoate <=> (S)-Methylmalonate semialdehyde. L-Alanine + (S)-Methylmalonate semialdehyde <=> Pyruvate + L-3-Aminoisobutanoate (R04187, EC 2.6.1.18). Catalysed by beta-alanine--pyruvate transaminase: APT59_14915.

## Compounds on the reference map, across all species
Acetyl-CoA; Thiamin diphosphate; Succinyl-CoA; Propanoyl-CoA; L-Leucine; 3-Methyl-2-oxobutanoic acid; Acetoacetate; L-Valine; 4-Methyl-2-oxopentanoate; Acetoacetyl-CoA; 2-Methyl-3-oxopropanoate; (S)-3-Hydroxy-3-methylglutaryl-CoA; L-Isoleucine; 2-Methylpropanoyl-CoA; (S)-3-Methyl-2-oxopentanoic acid; (S)-Methylmalonyl-CoA; (R)-3-Amino-2-methylpropanoate; (R)-Methylmalonyl-CoA; Methylmalonate; 3-Methylbutanoyl-CoA; 3-Methylcrotonyl-CoA; 3-Methylglutaconyl-CoA; L-3-Aminoisobutanoate; 2-Methylacetoacetyl-CoA; 2-Methylbut-2-enoyl-CoA; 2-Methylprop-2-enoyl-CoA; (2S,3S)-3-Hydroxy-2-methylbutanoyl-CoA; Branched chain fatty acid; 3-Hydroxyisovaleryl-CoA; (S)-3-Hydroxyisobutyryl-CoA; (S)-3-Hydroxyisobutyrate; (S)-Methylmalonate semialdehyde; Enzyme N6-(lipoyl)lysine; Enzyme N6-(dihydrolipoyl)lysine; 3-Methyl-1-hydroxybutyl-ThPP; [Dihydrolipoyllysine-residue (2-methylpropanoyl)transferase] S-(3-methylbutanoyl)dihydrolipoyllysine; 2-Methyl-1-hydroxypropyl-ThPP; [Dihydrolipoyllysine-residue (2-methylpropanoyl)transferase] S-(2-methylpropanoyl)dihydrolipoyllysine; 2-Methyl-1-hydroxybutyl-ThPP; [Dihydrolipoyllysine-residue (2-methylpropanoyl)transferase] S-(2-methylbutanoyl)dihydrolipoyllysine; (S)-2-Methylbutanoyl-CoA; 3-Hydroxyisovalerate

Name of this pathway: Valine, leucine and isoleucine degradation - Pseudomonas oryzihabitans USDA-ARS-USMARC-56511
KEGG pathway por00280
Class: Metabolism > Amino acid metabolism

## Modules complete in this genome
* Leucine degradation, leucine => acetoacetate + acetyl-CoA (M00036)

## Related pathways
* Citrate cycle (TCA cycle); Pyrimidine metabolism; Valine, leucine and isoleucine biosynthesis; Propanoate metabolism; Terpenoid backbone biosynthesis
